# Protein processing in endoplasmic reticulum - Chryseobacterium sp. Y16C
KEGG pathway chrt04141
Organism: Chryseobacterium sp. Y16C (Prokaryotes > Bacteria > Bacteroidota > Chryseobacterium)
Derived from the reference map by orthology, which does not show that the pathway is active here.
Only part of this genome's gene assignments is listed here.
Class: Genetic Information Processing > Folding, sorting and degradation

Genes
htpG (MKS83_09980): molecular chaperone HtpG [K04079]
MKS83_20835: Hsp20/alpha crystallin family protein [K13993]
